Pathway: Inositol phosphate metabolism - Escherichia coli O145:H28 RM13516 (EHEC)
KEGG pathway ecoh00562
Organism: Escherichia coli O145:H28 RM13516 (EHEC) (Prokaryotes > Bacteria > Enterobacteria > Escherichia)
The steps and any description are KEGG's general ones. This genome's genes are matched to them by orthology.
Class: Metabolism > Carbohydrate metabolism

## Reactions
1D-myo-Inositol 3-phosphate => myo-Inositol. 1D-myo-Inositol 3-phosphate + H2O <=> myo-Inositol + Orthophosphate (R01187, EC 3.1.3.25). Catalysed by myo-inositol-1(or 4)-monophosphatase: ECRM13516_3221.
Inositol 1-phosphate => myo-Inositol. Inositol 1-phosphate + H2O <=> myo-Inositol + Orthophosphate (R01185, EC 3.1.3.25). Catalysed by myo-inositol-1(or 4)-monophosphatase: ECRM13516_3221.
Glycerone phosphate => D-Glyceraldehyde 3-phosphate. D-Glyceraldehyde 3-phosphate <=> Glycerone phosphate (R01015, EC 5.3.1.1). Catalysed by triosephosphate isomerase (TIM): tpiA (ECRM13516_4769).
myo-Inositol 4-phosphate => myo-Inositol. myo-Inositol 4-phosphate + H2O <=> myo-Inositol + Orthophosphate (R01186, EC 3.1.3.25). Catalysed by myo-inositol-1(or 4)-monophosphatase: ECRM13516_3221.
Phytic acid => Inositol 1,2,3,5,6-pentakisphosphate. Phytic acid + H2O <=> Inositol 1,2,3,5,6-pentakisphosphate + Orthophosphate (R03372, EC 3.1.3.26). Catalysed by 4-phytase / acid phosphatase: appA (ECRM13516_1086).
